One subsystem of BC (cumbof/muODE), a genome-scale metabolic model of an organism or community that the file does not name: 3 reactions and 3 genes.

1. Chorismate pyruvatemutase, EC 5.4.99.5
   Chorismate => Prephenate  (cytosol)
   Genes: CP022412_2_1243

2. L-arogenate:2-oxoglutarate aminotransferase, EC 2.6.1.1, 2.6.1.57, 2.6.1.27
   Oxaloacetate + Pretyrosine <=> L-Aspartate + Prephenate  (cytosol)
   Genes: CP022412_2_170 or CP022412_2_2498

3. L-arogenate:2-oxoglutarate aminotransferase, EC 2.6.1.79
   2-Oxoglutarate + Pretyrosine <=> L-Glutamate + Prephenate  (cytosol)
   Genes: CP022412_2_170

Subsystem: L-phenylalanine biosynthesis II